# Cardiolipin Biosynthesis CL(22:5(7Z,10Z,13Z,16Z,19Z)/20:4(5Z,8Z,11Z,14Z)/14:0/22:6(4Z,7Z,10Z,13Z,16Z,19Z)) (SMP0336924)

Organism: Mus musculus
Category: Metabolite Pathway / Metabolic

## Description
Cardiolipin (CL) is an important component of the inner mitochondrial membrane where it constitutes about 20% of the total lipid composition. It is essential for the optimal function of numerous enzymes that are involved in mitochondrial energy metabolism (Wikipedia). Cardiolipin biosynthesis occurs mainly in the mitochondria, but there also exists an alternative synthesis route for CDP-diacylglycerol that takes place in the endoplasmic reticulum. This second route may supplement this pathway. All membrane-localized enzymes are coloured dark green in the image. First, dihydroxyacetone phosphate (or glycerone phosphate) from glycolysis is used by the cytosolic enzyme glycerol-3-phosphate dehydrogenase [NAD(+)] to synthesize sn-glycerol 3-phosphate. Second, the mitochondrial outer membrane enzyme glycerol-3-phosphate acyltransferase esterifies an acyl-group to the sn-1 position of sn-glycerol 3-phosphate to form 1-acyl-sn-glycerol 3-phosphate (lysophosphatidic acid or LPA). Third, the enzyme 1-acyl-sn-glycerol-3-phosphate acyltransferase converts LPA into phosphatidic acid (PA or 1,2-diacyl-sn-glycerol 3-phosphate) by esterifying an acyl-group to the sn-2 position of the glycerol backbone. PA is then transferred to the inner mitochondrial membrane to continue cardiolipin synthesis. Fourth, magnesium-dependent phosphatidate cytidylyltransferase catalyzes the conversion of PA into CDP-diacylglycerol. Fifth, CDP-diacylglycerol--glycerol-3-phosphate 3-phosphatidyltransferase synthesizes phosphatidylglycerophosphate (PGP). Sixth, phosphatidylglycerophosphatase and protein-tyrosine phosphatase dephosphorylates PGP to form phosphatidylglycerol (PG). Last, cardiolipin synthase catalyzes the synthesis of cardiolipin by transferring a phosphatidyl group from a second CDP-diacylglycerol to PG. It requires a divalent metal cation cofactor.

## References
PMID 3027100, PMID 3755721, PMID 3015943, PMID 1721057, PMID 16682971, PMID 16141072